One subsystem of EMBL GEMs Mycobacterium avium subsp paratuberculosis K 10, a genome-scale metabolic model of Mycobacterium avium subsp paratuberculosis K 10: 14 reactions and 21 genes.
The model file names no subsystems; reactions are grouped by the subsystem or pathway that their identifiers have in BiGG, VMH, KEGG or MetaCyc, so a group may be only a fragment of its pathway.

1. Oxoglutarate dehydrogenase (dihydrolipoamide S-succinyltransferase), EC 2.3.1.61
   CoA + S Succinyldihydrolipoamide → Succinyl-CoA + Dihydrolipoamide  (cytosol)
   Genes: WP_003878160.1

2. Succinyl-CoA synthetase (ADP-forming), EC 6.2.1.5
   ATP + CoA + Succinate ⇌ ADP + Phosphate + Succinyl-CoA  (cytosol)
   Genes: WP_003872831.1 and WP_003877488.1

3. Fumarate reductase, EC 1.3.99.1
   2-Demethylmenaquinol 8 + Fumarate → 2-Demethylmenaquinone 8 + Succinate  (cytosol)
   Genes: (WP_003874033.1 and WP_003874478.1 and WP_003874479.1 and WP_073578970.1) or (WP_003874034.1 and WP_003874478.1 and WP_003874479.1 and WP_073578970.1) or (WP_003874477.1 and WP_003874478.1 and WP_003874479.1 and WP_073578970.1)

4. Fumarase, EC 4.2.1.2
   Fumarate + H2O ⇌ L-Malate  (cytosol)
   Genes: WP_003875377.1

5. Malate dehydrogenase, EC 1.1.1.37
   L-Malate + NAD+ ⇌ H+ + NADH + Oxaloacetate  (cytosol)
   Genes: WP_003875539.1

6. Citrate synthase, EC 2.3.3.3
   Acetyl-CoA + H2O + Oxaloacetate → Citrate + CoA + H+  (cytosol)
   Genes: WP_003872895.1 or WP_003872897.1 or WP_003874156.1

7. Aconitase, EC 4.2.1.3
   Citrate ⇌ Isocitrate  (cytosol)
   Genes: WP_085978609.1

8. Isocitrate dehydrogenase (NADP), EC 1.1.1.42
   Isocitrate + NADP+ ⇌ 2-Oxoglutarate + CO2 + NADPH  (cytosol)
   Genes: WP_003874464.1 or WP_003874465.1

9. 2 oxoglutarate decarboxylase, EC 4.1.1.71
   2-Oxoglutarate + H+ → CO2 + Succinic semialdehyde  (cytosol)
   Genes: WP_010949638.1

10. Citrate lyase, EC 4.1.3.6
   Citrate → Acetate + Oxaloacetate  (cytosol)
   Genes: WP_003873084.1

11. Malate dehydrogenase (ubiquinone 8 as acceptor)
   L-Malate + Ubiquinone-8 → Oxaloacetate + Ubiquinol-8  (cytosol)
   Genes: WP_010949777.1

12. Malate dehydrogenase (menaquinone 8 as acceptor)
   L-Malate + Menaquinone 8 → Menaquinol 8 + Oxaloacetate  (cytosol)
   Genes: WP_010949777.1

13. Fumarate reductase
   Fumarate + Menaquinol 8 → Menaquinone 8 + Succinate  (cytosol)
   Genes: (WP_003874033.1 and WP_003874478.1 and WP_003874479.1 and WP_073578970.1) or (WP_003874034.1 and WP_003874478.1 and WP_003874479.1 and WP_073578970.1) or (WP_003874477.1 and WP_003874478.1 and WP_003874479.1 and WP_073578970.1)

14. Succinate dehydrogenase, EC 1.3.5.1
   FADH2 + Fumarate → FAD + Succinate  (cytosol)
   Genes: WP_003874456.1 or (WP_003874033.1 and WP_003874478.1 and WP_003874479.1 and WP_073578970.1) or (WP_003874034.1 and WP_003874478.1 and WP_003874479.1 and WP_073578970.1) or (WP_003874477.1 and WP_003874478.1 and WP_003874479.1 and WP_073578970.1)

Genes: WP_085978609.1, WP_003878160.1, WP_003873084.1, WP_003872895.1, WP_003872897.1, WP_003874156.1, WP_003874033.1, WP_003874478.1, WP_003874479.1, WP_073578970.1, WP_003874034.1, WP_003874477.1, WP_003875377.1, WP_003874464.1, WP_003874465.1, WP_003875539.1, WP_010949777.1, WP_010949638.1, WP_003874456.1, WP_003872831.1, WP_003877488.1

Subsystem: Citric Acid Cycle